The Consensus Genome-Scale Metabolic Model of Yeast (hongzhonglu/digital_cell_course): Transport [c, gm]
Organism: Saccharomyces cerevisiae S288C
6 reactions.

reaction | equation | compartment | EC | gene rule | PMID
H2O transport, cytoplasm-Golgi membrane | H2O [cytoplasm] <=> H2O [Golgi membrane] | several | - | - | -
phosphate transport, cytoplasm-Golgi membrane | phosphate [cytoplasm] <=> phosphate [Golgi membrane] | several | - | - | -
H+ transport, cytoplasm-Golgi membrane | H+ [cytoplasm] <=> H+ [Golgi membrane] | several | - | - | -
carbon dioxide transport, cytoplasm-Golgi membrane | CO2 [cytoplasm] <=> CO2 [Golgi membrane] | several | - | - | -
ATP transport, cytoplasm-Golgi membrane | ATP [cytoplasm] <=> ATP [Golgi membrane] | several | - | - | -
ADP transport, cytoplasm-Golgi membrane | ADP [cytoplasm] <=> ADP [Golgi membrane] | several | - | - | -